AGORA2 Propionibacterium freudenreichii subsp shermanii CIRM BIA1: Pyruvate metabolism
Organism: Propionibacterium freudenreichii subsp shermanii CIRM BIA1
18 reactions and 18 genes.
Reactions are grouped by the subsystem they have in other AGORA2 strains.

- CO2 + NADH + Succinyl-CoA → 2-Oxoglutarate + CoA + NAD+ in the cytoplasm. 2-Oxogluterate synthase (EC 1.2.4.2, 1.8.1.4, 2.3.1.61), encoded by g.3231.peg.313.
- D-Glyceraldehyde + H+ + NADH ⇌ Glycerol + NAD+ in the cytoplasm. alcohol dehydrogenase (glycerol) (EC 1.1.1.1), encoded by g.3231.peg.470 or g.3231.peg.1491 or g.3231.peg.2017.
- glycerone + Phosphoenolpyruvate → Dihydroxyacetone phosphate + Pyruvate in the cytoplasm. Dihydroxyacetone phosphotransferase (EC 2.7.1.121), encoded by g.3231.peg.2052 or g.3231.peg.2094.
- D-lactate + NAD+ ⇌ H+ + NADH + Pyruvate in the cytoplasm. D-Lactate Dehydrogenase (EC 1.1.1.28), encoded by g.3231.peg.273.
- CoA + Pyruvate → Acetyl-CoA + Formate in the cytoplasm. pyruvate formate lyase (EC 2.3.1.54), no gene assigned.
- Acetyl-CoA + Carboxybiotin-carboxyl-carrier protein → Holocarboxylase (biotin covalent bound to Lys residue of apoC) + Malonyl-CoA in the cytoplasm. Acetyl-CoA:carbon-dioxide ligase (ADP-forming) (EC 6.4.1.2), encoded by g.3231.peg.2128 and g.3231.peg.2128.
- Acetyl-CoA + CO2 + Reduced ferredoxin ⇌ CoA + Oxidized ferredoxin + H+ + Pyruvate in the cytoplasm. Pyruvate-flavodoxin oxidoreductase (EC 1.2.7.-) (EC 1.2.7.1), encoded by g.3231.peg.2194 or g.3231.peg.899.
- H+ + O2 + phosphate + Pyruvate → Acetyl phosphate + CO2 + Hydrogen peroxide in the cytoplasm. pyruvate oxidase (EC 1.2.3.3), encoded by g.3231.peg.1294.
- Acetate + ATP ⇌ Acetyl phosphate + ADP in the cytoplasm. acetate kinase (EC 2.7.2.1), encoded by g.3231.peg.2279.
- Acetyl phosphate + H2O → Acetate + H+ + phosphate in the cytoplasm. acylphosphatase (2) (EC 3.6.1.7), encoded by g.3231.peg.1283.
- Acetyl-CoA + phosphate ⇌ Acetyl phosphate + CoA in the cytoplasm. phosphotransacetylase (EC 2.3.1.8), encoded by g.3231.peg.2172.
- H2O + (R)-S-lactoylglutathionate(1-) → Reduced glutathione + H+ + D-lactate in the cytoplasm. Hydroxyacylglutathione Hydrolase (EC 3.1.2.6), encoded by g.3231.peg.870.
- 2 Ferricytochrome c + D-lactate → 2 Ferrocytochrome C + 2 H+ + Pyruvate in the cytoplasm. D-Lactate dehydrogenase irreversible (EC 1.1.2.4, 1.1.2.5), encoded by g.3231.peg.273.
- D-lactate + Ubiquinone-8 → Pyruvate + Ubiquinol-8 in the cytoplasm. D-lactate dehydrogenase (EC 1.1.2.4), encoded by g.3231.peg.273.
- H2O + (S)-lactaldehyde + NAD+ → 2 H+ + L-lactate + NADH in the cytoplasm. Lactaldehyde Dehydrogenase (EC 1.2.1.22), encoded by g.3231.peg.368.
- 2 Ferricytochrome c + L-lactate → 2 Ferrocytochrome C + 2 H+ + Pyruvate in the cytoplasm. L-Lactate dehydrogenase, irreversible, encoded by g.3231.peg.701 or g.3231.peg.455.
- L-lactate + Ubiquinone-8 → Pyruvate + Ubiquinol-8 in the cytoplasm. L-Lactate dehydrogenase (ubiquinone) (EC 1.1.2.3), encoded by g.3231.peg.701 or g.3231.peg.455.
- L-lactate + Menaquinone 8 → Menaquinol 8 + Pyruvate in the cytoplasm. L-Lactate dehydrogenase (menaquinone) (EC 1.1.2.3), encoded by g.3231.peg.701 or g.3231.peg.455.